One subsystem of AGORA 1.03 Enterococcus asini ATCC 700915, a genome-scale metabolic model of Enterococcus asini ATCC 700915: 3 reactions and 3 genes.

reaction | equation | compartment | EC | gene rule | PMID
Alanyl Aminopeptidase (Cys-Gly) | L-cysteinylglycine + Water → L-cysteine + Glycine | cytosol | 3.4.11.1, 3.4.11.2, 3.4.11.23 | g.30358.CDS.1822 or g.30358.CDS.1840 | -
Gamma-Glutamylcysteine Synthetase | ATP + L-cysteine + L-glutamate(1-) → ADP + gamma-L-Glutamyl-L-cysteine + proton + hydrogenphosphate | cytosol | 6.3.2.2 | g.30358.CDS.398 | -
Glutathione Synthetase | ATP + gamma-L-Glutamyl-L-cysteine + Glycine → ADP + Reduced glutathione + proton + hydrogenphosphate | cytosol | 6.3.2.3 | g.30358.CDS.398 | -

Subsystem: Glutathione metabolism